Athaliana_plastid_Thylakoid_Reconstruction_ComplexFix_070224 (samseaver/RNASeq_Enzyme_Abundance): Carbon fixation in photosynthetic organisms
Organism: Arabidopsis thaliana
4 reactions and 11 genes.
The model file names no subsystems; reactions are grouped by the subsystem or pathway that their identifiers have in BiGG, VMH, KEGG or MetaCyc, so a group may be only a fragment of its pathway.

reaction | equation | compartment | EC | gene rule | PMID
rxn01111_d0: ATP:D-ribulose-5-phosphate 1-phosphotransferase | ATP + D-Ribulose5-phosphate ⇌ ADP + H+ + D-Ribulose 1,5-bisphosphate | d0 | 2.7.1.19 | PRK | -
rxn00018_d0: D-Ribulose 1,5-bisphosphate carboxy-lyase (dimerizing) | CO2 + D-Ribulose 1,5-bisphosphate + H2O → 2 3-Phosphoglycerate + 2 H+ | d0 | 4.1.1.39 | rbcL and (RBCS1A or RBCS3B or RBCS2B or RBCS1B) | -
rxn01334_d0: Sedoheptulose 1,7-bisphosphate D-glyceraldehyde-3-phosphate-lyase | Sedoheptulose 1,7-bisphosphate ⇌ Glycerone-phosphate + D-Erythrose4-phosphate | d0 | 4.1.2.-, 4.1.2.13 | PDE345 or FBA1 or FBA2 or FBA4 | -
rxn01345_d0: Sedoheptulose 1,7-bisphosphate 1-phosphohydrolase | H2O + Sedoheptulose 1,7-bisphosphate → Phosphate + Sedoheptulose7-phosphate | d0 | 3.1.3.11, 3.1.3.37 | SBPASE | -

Genes: rbcL, RBCS1A, RBCS3B, RBCS2B, RBCS1B, PRK, PDE345, FBA1, FBA2, FBA4, SBPASE